One subsystem of AGORA2 Escherichia coli KTE18, a genome-scale metabolic model of Escherichia coli KTE18, version 2.01: 39 reactions and 39 genes.

reaction | equation | compartment | EC | gene rule | PMID
R07384 | CMP + 2 proton + Plasmenylethanolamine ⇌ 1-Alkenyl-2-acylglycerol + CDP-ethanolamine(1-) | cytosol | - | WP_000964131.1 or WE3_RS20200 | -
Ethanolamine ammonia-lyase | Ethanolamine → Acetaldehyde + Ammonium | cytosol | 4.3.1.7 | (WP_000769961.1 or WE3_RS08285) or (WE3_RS08290 or WP_000372364.1) or (WP_000423735.1 or WE3_RS14760) | -
Ethanolamine phosphorylase | Ethanolamine + hydrogenphosphate → (2-Aminoethyl)phosphonate + Hydrogen peroxide | cytosol | 4.99.1.- | WE3_RS03745 | -
glucosamine-1-phosphate N-acetyltransferase | Acetyl-CoA + D-Glucosamine 1-phosphate → N-Acetyl-D-glucosamine 1-phosphate + Coenzyme A + proton | cytosol | 2.3.1.157 | 1169337.3.4408_5_4.peg | -
glutamine synthetase (uaaAgld) | ATP + Ammonium + Undecaprenyl-diphospho-N-acetylmuramoyl-(N-acetylglucosamine)-L-alanyl-D-glutamyl-L-lysyl-D-alanyl-D-alanine → ADP + proton + hydrogenphosphate + Undecaprenyl-diphospho-N-acetylmuramoyl-(N-acetylglucosamine)-L-alanyl-D-glutaminyl-L-lysyl-D-alanyl-D-alanine | cytosol | 6.3.1.2 | WE3_RS00990 | -
3-hydroxybutyryl-CoA dehydrogenase | 3-hydroxyadipyl-CoA + Nicotinamide adenine dinucleotide → 2 proton + Nicotinamide adenine dinucleotide - reduced + 3-Oxoadipyl-CoA | cytosol | 1.1.1.157 | - | -
Hexadecanoyl(palmitoyl)-glycerol-3-phosphate O-acyltransferase | Glycerol 3-phosphate + fa6coa,Iso-C16:0 CoA Isohexadecanoyl-CoA ⇌ 1-hexadecanoyl-sn-glycerol 3-phosphate + Coenzyme A | cytosol | - | (WP_001272796.1 or WE3_RS22550) or (WE3_RS14965 and WE3_RS05200) | -
phosphoglucosamine mutase | D-Glucosamine 1-phosphate ⇌ D-Glucosamine 6-phosphate | cytosol | 5.4.2.10 | 1169337.3.3802_3.peg | -
Stearoyl-glycerol-3-phosphate O-acyltransferase | Glycerol 3-phosphate + Stearoyl-CoA (n-C18:0CoA) → 1-octadecanoyl-sn-glycerol 3-phosphate + Coenzyme A | cytosol | - | (WE3_RS22550 or WP_001272796.1) or (WE3_RS14965 and WE3_RS05200) | -
Tetradecanoyl-CoA(myristoyl)-glycerol-3-phosphate O-acyltransferase | Glycerol 3-phosphate + Tetradecanoyl-CoA (n-C14:0CoA) ⇌ 1-tetradecanoyl-sn-glycerol 3-phosphate + Coenzyme A | cytosol | - | (WE3_RS22550 or WP_001272796.1) or (WE3_RS05200 and WE3_RS14965) | -
dTDP-4-amino-4,6-dideoxy-D-glucose transaminase | dTDP-4-dehydro-6-deoxy-alpha-D-glucose(2-) + L-glutamate → 2-Oxoglutarate + dTDP-4-amino-4,6-dideoxy-D-galactose | cytosol | 2.6.1.59 | WE3_RS01480 | -
dTDP-4-amino-4,6-dideoxy-D-glucose acetyltransferase | Acetyl-CoA + dTDP-4-amino-4,6-dideoxy-D-galactose → Coenzyme A + dTDP-4-acetamido-4,6-dideoxy-D-galactose + proton | cytosol | 2.3.1.210 | WE3_RS01485 | -
DTDP-4-Dehydrorhamnose 3, 5-Epimerase | dTDP-4-dehydro-6-deoxy-alpha-D-glucose(2-) → dTDP-4-dehydro-6-deoxy-L-mannose(2-) | cytosol | 5.1.3.13 | WP_001100804.1 or WE3_RS10420 | -
myristoyl-lipoteichoic acid synthesis (n=24), linked, N-acetylglucosamine substituted | Myristoyllipoteichoic acid (n=24), linked, unsubstituted + 24 UDP-N-acetyl-alpha-D-glucosamine(2-) ⇌ 24 proton + Myristoyllipoteichoic acid (n=24), linked, N-acetyl-D-glucosamine + 24 UDP | cytosol | 2.7.8.- | WE3_RS01515 | -
palmitoyl-lipoteichoic acid synthesis (n=24), linked, N-acetylglucosamine substituted | Palmitoyllipoteichoic acid (n=24), linked, unsubstituted + 24 UDP-N-acetyl-alpha-D-glucosamine(2-) ⇌ 24 proton + Palmitoyllipoteichoic acid (n=24), linked, N-acetyl-D-glucosamine + 24 UDP | cytosol | 2.7.8.- | WE3_RS01515 | -
stearoyl-lipoteichoic acid synthesis (n=24), linked, N-acetylglucosamine substituted | Stearoyllipoteichoic acid (n=24), linked, unsubstituted + 24 UDP-N-acetyl-alpha-D-glucosamine(2-) ⇌ 24 proton + Stearoyllipoteichoic acid (n=24), linked, N-acetyl-D-glucosamine + 24 UDP | cytosol | 2.7.8.- | WE3_RS01515 | -
anteisopentadecanoyl-lipoteichoic acid synthesis (n=24), linked, N-acetylglucosamine substituted | Anteisopentadecanoyllipoteichoic acid (n=24), linked, unsubstituted + 24 UDP-N-acetyl-alpha-D-glucosamine(2-) ⇌ Anteisopentadecanoyllipoteichoic acid (n=24), linked, N-acetyl-D-glucosamine + 24 proton + 24 UDP | cytosol | 2.7.8.- | WE3_RS01515 | -
anteisoheptadecanoyl-lipoteichoic acid synthesis (n=24), linked, N-acetylglucosamine substituted | Anteisoheptadecanoyllipoteichoic acid (n=24), linked, unsubstituted + 24 UDP-N-acetyl-alpha-D-glucosamine(2-) ⇌ Anteisoheptadecanoyllipoteichoic acid (n=24), linked, N-acetyl-D-glucosamine + 24 proton + 24 UDP | cytosol | 2.7.8.- | WE3_RS01515 | -
isotetradecanoyl-lipoteichoic acid synthesis (n=24), linked, N-acetylglucosamine substituted | Isotetradecanoyllipoteichoic acid (n=24), linked, unsubstituted + 24 UDP-N-acetyl-alpha-D-glucosamine(2-) ⇌ 24 proton + Isotetradecanoyllipoteichoic acid (n=24), linked, N-acetyl-D-glucosamine + 24 UDP | cytosol | 2.7.8.- | WE3_RS01515 | -
isopentadecanoyl-lipoteichoic acid synthesis (n=24), linked, N-acetylglucosamine substituted | Isopentadecanoyllipoteichoic acid (n=24), linked, unsubstituted + 24 UDP-N-acetyl-alpha-D-glucosamine(2-) ⇌ 24 proton + Isopentadecanoyllipoteichoic acid (n=24), linked, N-acetyl-D-glucosamine + 24 UDP | cytosol | 2.7.8.- | WE3_RS01515 | -
isohexadecanoyl-lipoteichoic acid synthesis (n=24), linked, N-acetylglucosamine substituted | Isohexadecanoyllipoteichoic acid (n=24), linked, unsubstituted + 24 UDP-N-acetyl-alpha-D-glucosamine(2-) ⇌ 24 proton + Isohexadecanoyllipoteichoic acid (n=24), linked, N-acetyl-D-glucosamine + 24 UDP | cytosol | 2.7.8.- | WE3_RS01515 | -
isoheptadecanoyl-lipoteichoic acid synthesis (n=24), linked, N-acetylglucosamine substituted | Isoheptadecanoyllipoteichoic acid (n=24), linked, unsubstituted + 24 UDP-N-acetyl-alpha-D-glucosamine(2-) ⇌ 24 proton + Isoheptadecanoyllipoteichoic acid (n=24), linked, N-acetyl-D-glucosamine + 24 UDP | cytosol | 2.7.8.- | WE3_RS01515 | -
UDP-N-acetylenolpyruvoylglucosamine reductase | proton + Nicotinamide adenine dinucleotide phosphate - reduced + UDP-N-acetyl-3-O-(1-carboxyvinyl)-D-glucosamine → Nicotinamide adenine dinucleotide phosphate + UDP-N-acetylmuramate | cytosol | 1.1.1.158 | WP_001016664.1 or WE3_RS00440 | -
UDP-N-acetylmuramoyl-L-alanine synthetase | L-alanine + ATP + UDP-N-acetylmuramate → ADP + proton + hydrogenphosphate + UDP-N-acetylmuramoyl-L-alanine | cytosol | 6.3.2.8 | WE3_RS20180 or (WP_001524340.1 or WP_000919226.1) | -
UDP-N-acetylmuramoyl-L-alanyl-D-glutamate synthetase | ATP + D-Glutamate + UDP-N-acetylmuramoyl-L-alanine → ADP + proton + hydrogenphosphate + UDP-N-acetylmuramoyl-L-alanyl-D-glutamate | cytosol | 6.3.2.9 | WE3_RS20195 | -
UDP-N-acetylmuramoyl-L-alanyl-D-glutamate:L-lysine ligase | ATP + L-lysine + UDP-N-acetylmuramoyl-L-alanyl-D-glutamate ⇌ ADP + proton + hydrogenphosphate + UDP-N-acetylmuramoyl-L-alanyl-alpha-D-glutamyl-L-lysine | cytosol | - | WE3_RS06130 or WP_001525595.1 | -
UDP-N-acetylmuramoyl-L-alanyl-D-glutamyl-meso-2,6-diaminopimelate synthetase | meso-2,6-Diaminoheptanedioate + ATP + UDP-N-acetylmuramoyl-L-alanyl-D-glutamate → ADP + proton + hydrogenphosphate + UDP-N-acetylmuramoyl-L-alanyl-D-gamma-glutamyl-meso-2,6-diaminopimelate | cytosol | 6.3.2.13 | WE3_RS20210 | -
UDP-N-acetylmuramoyl-L-alanyl-D-glutamyl-meso-2,6-diaminopimeloyl-D-alanyl-D-alanine synthetase | D-Alanyl-D-alanine + ATP + UDP-N-acetylmuramoyl-L-alanyl-D-gamma-glutamyl-meso-2,6-diaminopimelate → ADP + proton + hydrogenphosphate + UDP-N-acetylmuramoyl-L-alanyl-D-glutamyl-meso-2,6-diaminopimeloyl-D-alanyl-D-alanine | cytosol | 6.3.2.15 | - | -
phospho-N-acetylmuramoyl-pentapeptide-transferase (meso-2,6-diaminopimelate) | Undecaprenyl phosphate + UDP-N-acetylmuramoyl-L-alanyl-D-glutamyl-meso-2,6-diaminopimeloyl-D-alanyl-D-alanine → Undecaprenyl-diphospho-N-acetylmuramoyl-L-alanyl-D-glutamyl-meso-2,6-diaminopimeloyl-D-alanyl-D-alanine + UMP | cytosol | 2.7.8.13 | WE3_RS20200 or WP_000964131.1 | -
UDP-N-acetylglucosamine-N-acetylmuramyl-(pentapeptide)pyrophosphoryl-undecaprenol N-acetylglucosamine transferase | UDP-N-acetyl-alpha-D-glucosamine(2-) + Undecaprenyl-diphospho-N-acetylmuramoyl-L-alanyl-D-glutamyl-meso-2,6-diaminopimeloyl-D-alanyl-D-alanine → proton + Undecaprenyl-diphospho-N-acetylmuramoyl-(N-acetylglucosamine)-L-ala-D-glu-meso-2,6-diaminopimeloyl-D-ala-D-ala + UDP | cytosol | 2.4.1.227 | WE3_RS20185 or WP_001523966.1 | -
glutamine synthetase (uaagmda) | ATP + Ammonium + Undecaprenyl-diphospho-N-acetylmuramoyl-(N-acetylglucosamine)-L-ala-D-glu-meso-2,6-diaminopimeloyl-D-ala-D-ala → ADP + proton + hydrogenphosphate + Undecaprenyl-diphospho-N-acetylmuramoyl-(N-acetylglucosamine)-L-alanyl-D-glutaminyl-meso-2,6-diaminopimeloyl-D-alanyl-D-alanine | cytosol | 6.3.1.2 | WE3_RS00990 | -
Peptidoglycan subunit synthesis | Peptidoglycan polymer (n-1 subunits) + proton + Undecaprenyl-diphospho-N-acetylmuramoyl-(N-acetylglucosamine)-L-ala-D-glu-meso-2,6-diaminopimeloyl-D-ala-D-ala → Peptidoglycan polymer (n subunits) + Carbon dioxide + Undecaprenyl diphosphate | cytosol | - | WE3_RS03635 or WE3_RS19880 | -
undecaprenyl-diphosphatase | Water + Undecaprenyl diphosphate → proton + hydrogenphosphate + Undecaprenyl phosphate | cytosol | 3.6.1.27 | WP_001305111.1 or WP_000892317.1 or WE3_RS05210 | -
UDP-N-acetylglucosamine:undecaprenylphosphate N-acetylglucosamine -1-phosphate transferase | UDP-N-acetyl-alpha-D-glucosamine(2-) + Undecaprenyl phosphate → UMP + Undecaprenyl diphospho N-acetyl-glucosamine | cytosol | 2.7.8.33 | WE3_RS01515 | -
phospho-N-acetylmuramoyl-pentapeptide-transferase (gamma-glutamate) | UDP-N-acetylmuramoyl-L-alanyl-gamma-D-glutamyl-L-lysyl-D-alanyl-D-alanine + Undecaprenyl phosphate → Undecaprenyl-diphospho-N-acetylmuramoyl-L-alanyl-gamma-D-glutamyl-L-lysyl-D-alanyl-D-alanine + UMP | cytosol | 2.7.8.13 | WE3_RS20200 or WP_000964131.1 | -
UDP-N-acetylglucosamine-N-acetylmuramyl-(pentapeptide)pyrophosphoryl-undecaprenol N-acetylglucosamine transferase | Undecaprenyl-diphospho-N-acetylmuramoyl-L-alanyl-gamma-D-glutamyl-L-lysyl-D-alanyl-D-alanine + UDP-N-acetyl-alpha-D-glucosamine(2-) → proton + Undecaprenyl-diphospho-N-acetylmuramoyl-(N-acetylglucosamine)-L-alanyl-gamma-D-glutamyl-L-lysyl-D-alanyl-D-alanine + UDP | cytosol | 2.4.1.227 | WP_001523966.1 or WE3_RS20185 | -
glutamine synthetase (uaaGgla) | ATP + Ammonium + Undecaprenyl-diphospho-N-acetylmuramoyl-(N-acetylglucosamine)-L-alanyl-gamma-D-glutamyl-L-lysyl-D-alanyl-D-alanine → ADP + proton + hydrogenphosphate + Undecaprenyl-diphospho-N-acetylmuramoyl-(N-acetylglucosamine)-L-alanyl-D-isoglutaminyl-L-lysyl-D-alanyl-D-alanine | cytosol | 6.3.1.2 | WE3_RS00990 | -
Undecaprenyl diphosphate synthase | Farnesyl diphosphate + 8 Isopentenyl diphosphate → 8 Diphosphate + Undecaprenyl diphosphate | cytosol | 2.5.1.31 | WE3_RS19745 | -
URFGTT | 2-Octaprenyl-6-methoxy-1,4-benzoquinone + S-Adenosyl-L-methionine → 2-Octaprenyl-3-methyl-6-methoxy-1,4-benzoquinone + S-Adenosyl-L-homocysteine + proton | cytosol | 2.1.1.- | 1169337.3.4527_13.peg | -

Genes: WE3_RS01515, WE3_RS06130, WP_001525595.1, WP_000964131.1, WE3_RS20200, WP_000769961.1, WE3_RS08285, WE3_RS08290, WP_000372364.1, WP_000423735.1, WE3_RS14760, WE3_RS03745, 1169337.3.4408_5_4.peg, WE3_RS00990, WP_001272796.1, WE3_RS22550, WE3_RS14965, WE3_RS05200, WE3_RS03635, WE3_RS19880, 1169337.3.3802_3.peg, WE3_RS01485, WE3_RS01480, WP_001100804.1, WE3_RS10420, WE3_RS20210, WP_001523966.1, WE3_RS20185, WE3_RS20195, WE3_RS20180, WP_001524340.1, WP_000919226.1, WP_001016664.1, WE3_RS00440, WP_001305111.1, WP_000892317.1, WE3_RS05210, WE3_RS19745, 1169337.3.4527_13.peg

Subsystem: Cell wall biosynthesis